Treponema_bryantii_NK4A124_[TrebryNK4A124_FD]-draft (thh32/MiMiC2): ethanol degradation IV
Organism: Treponema bryantii NK4A124
3 reactions and 2 genes.

1. Acetate:CoA ligase (AMP-forming) (rxn00175_c0), EC 6.2.1.1
   ATP + CoA + Acetate -> H+ + AMP + PPi + Acetyl-CoA  (cytosol)
   Genes: scaffold00008_129241_127694 or scaffold00009_126757_125171

2. ATP:acetate adenylyltransferase (rxn00226_c0), EC 6.2.1.1
   ATP + Acetate -> PPi + Acetyl adenylate  (cytosol)
   Genes: scaffold00008_129241_127694 or scaffold00009_126757_125171

3. acetyl adenylate:CoA acetyltransferase (rxn00176_c0), EC 6.2.1.1
   CoA + Acetyl adenylate -> H+ + AMP + Acetyl-CoA  (cytosol)
   Genes: scaffold00008_129241_127694 or scaffold00009_126757_125171

Genes: scaffold00008_129241_127694, scaffold00009_126757_125171